# beta-Lactam resistance - Hydrogenophaga sp. YM1
KEGG pathway hyy01501
Organism: Hydrogenophaga sp. YM1 (Prokaryotes > Bacteria > Betaproteobacteria > Hydrogenophaga)
Genes are placed on KEGG's reference pathway by orthology. The organism may not use every step.
Class: Human Diseases > Drug resistance: antimicrobial

Interactions and regulation (reference wiring, genes placed by orthology):
* UDPMurNAc(oyl-L-Ala-D-gamma-Glu-L-Lys-D-Ala-D-Ala) inhibits gcvA.
* bla inhibits beta-Lactam antibiotics.
* beta-Lactam antibiotics inhibits JNX00_04760 [mrcA]/JNX00_07210 [mrcA]/JNX00_18915 [mrcA], mrdA, JNX00_17485 [ftsI] and the complex of JNX00_06360 [acrB] group (JNX00_06360 [acrB], JNX00_09595 [acrB], JNX00_10015 [acrB], JNX00_12860 [acrB]) + JNX00_06365 [acrA] group (JNX00_06365 [acrA], JNX00_09590 [acrA], JNX00_10010 [acrA], JNX00_12865 [acrA]) + JNX00_06345 [tolC] group (JNX00_06345 [tolC], JNX00_10785 [tolC], JNX00_09810 [oprM], JNX00_10020 [oprM], JNX00_20425 [oprM], JNX00_21320 [oprM]).
* beta-Lactam antibiotics indirectly activates JNX00_01290 [ampG].
* JNX00_01290 [ampG] indirectly activates nagZ.
* nagZ indirectly inhibits gcvA.

Genes:
* JNX00_01290: MFS transporter [K08218]
* nagZ (JNX00_15860): (GenBank) beta-N-acetylhexosaminidase [K01207; EC 3.2.1.52]
* gcvA (JNX00_04480): (GenBank) transcriptional regulator GcvA [K17850]
* bla (JNX00_04485): (GenBank) class [K17836; EC 3.5.2.6]
* JNX00_06365: efflux RND transporter periplasmic adaptor subunit [K03585]
* JNX00_09590: efflux RND transporter periplasmic adaptor subunit [K03585]
* JNX00_10010: efflux RND transporter periplasmic adaptor subunit [K03585]
* JNX00_12865: efflux RND transporter periplasmic adaptor subunit [K03585]
* JNX00_06360: efflux RND transporter permease subunit [K18138]
* JNX00_09595: efflux RND transporter permease subunit [K18138]
* JNX00_10015: efflux RND transporter permease subunit [K18138]
* JNX00_12860: efflux RND transporter permease subunit [K18138]
* JNX00_09810: efflux transporter outer membrane subunit [K18139]
* JNX00_10020: efflux transporter outer membrane subunit [K18139]
* JNX00_20425: efflux transporter outer membrane subunit [K18139]
* JNX00_21320: efflux transporter outer membrane subunit [K18139]
* JNX00_06345: TolC family outer membrane protein [K12340]
* JNX00_10785: TolC family protein [K12340]
* JNX00_04760: penicillin-binding protein 1A [K05366; EC 2.4.99.28, 3.4.16.4]
* JNX00_07210: PBP1A family penicillin-binding protein [K05366; EC 2.4.99.28, 3.4.16.4]
* JNX00_18915: PBP1A family penicillin-binding protein [K05366; EC 2.4.99.28, 3.4.16.4]
* mrdA (JNX00_01225): (GenBank) penicillin-binding protein 2 [K05515; EC 3.4.16.4]
* JNX00_17485: penicillin-binding protein 2 [K03587; EC 3.4.16.4]
